One subsystem of Path2Models BMID000000141424, a genome-scale metabolic model of Stigmatella aurantiaca (strain DW4/3-1): 14 reactions and 21 genes.
The model assigns no subsystems; reactions are grouped by the KEGG pathway of their KEGG reaction, so a group may be only a fragment of its pathway. Arrows are two-way because the pipeline did not curate directions.

1. alpha-D-Glucose 1-phosphate 1,6-phosphomutase, EC 5.4.2.10, 5.4.2.2, 5.4.2.5, 5.4.2.6, 5.4.2.8
   alpha-D-glucose 6-phosphate(2-) ⇌ alpha-D-glucose 1-phosphate(2-)  (intracellular)
   Genes: STAUR_2916 or STAUR_7260 or MetaCyc_GCZI_7260_MONOMER or MetaCyc_GCZI_2916_MONOMER

2. UTP:alpha-D-glucose-1-phosphate uridylyltransferase, EC 2.7.7.9
   H(+) + diphosphate(3-) + UDP-D-glucose(2-) ⇌ H(+) + UTP (3-) + alpha-D-glucose 1-phosphate(2-)  (intracellular)
   Genes: STAUR_4427 or MetaCyc_GCZI_4427_MONOMER

3. UDP-glucose:alpha-D-galactose-1-phosphate uridylyltransferase, EC 2.7.7.12
   alpha-D-galactose 1-phosphate(2-) + UDP-D-glucose(2-) ⇌ alpha-D-glucose 1-phosphate(2-) + UDP-alpha-D-galactose  (intracellular)

4. UDP-glucose 4-epimerase, EC 5.1.3.2
   UDP-D-glucose(2-) ⇌ UDP-alpha-D-galactose  (intracellular)
   Genes: STAUR_2714 or STAUR_4028 or STAUR_4493 or MetaCyc_GCZI_4028_MONOMER

5. UDP-D-galactopyranose furanomutase, EC 5.4.99.9
   UDP-alpha-D-galactose ⇌ UDP-alpha-D-galactofuranose  (intracellular)

6. UTP:D-Tagatose 6-phosphate 1-phosphotransferase, EC 2.7.1.11
   2 H(+) + D-tagatose 1,6-bisphosphate + UDP ⇌ UTP (3-) + D-tagatofuranose 6-phosphate(2-)  (intracellular)
   Genes: STAUR_1415 or STAUR_5137

7. ATP:D-tagatose-6-phosphate 1-phosphotransferase, EC 2.7.1.11, 2.7.1.144, 2.7.1.145, 2.7.1.56
   H(+) + D-tagatose 1,6-bisphosphate + ADP ⇌ ATP + D-tagatofuranose 6-phosphate(2-)  (intracellular)
   Genes: STAUR_1415 or STAUR_5137

8. CTP:D-Tagatose 6-phosphate 1-phosphotransferase, EC 2.7.1.11
   2 H(+) + D-tagatose 1,6-bisphosphate + CDP ⇌ CTP(3-) + D-tagatofuranose 6-phosphate(2-)  (intracellular)
   Genes: STAUR_1415 or STAUR_5137

9. ITP:D-Tagatose 6-phosphate 1-phosphotransferase, EC 2.7.1.11
   2 H(+) + D-tagatose 1,6-bisphosphate + IDP ⇌ ITP(3-) + D-tagatofuranose 6-phosphate(2-)  (intracellular)
   Genes: STAUR_1415 or STAUR_5137

10. ATP:alpha-D-glucose 6-phosphotransferase, EC 2.7.1.1, 2.7.1.2
   H(+) + alpha-D-glucose 6-phosphate(2-) + ADP ⇌ ATP + alpha-D-glucose  (intracellular)
   Genes: STAUR_0404 or STAUR_7259

11. alpha-D-Glucose 6-phosphate phosphohydrolase, EC 3.1.3.9
   H2O + alpha-D-glucose 6-phosphate(2-) ⇌ phosphate + alpha-D-glucose  (intracellular)
   Genes: STAUR_0404 or STAUR_7259

12. sucrose glucohydrolase, EC 3.2.1.10, 3.2.1.20, 3.2.1.26, 3.2.1.48
   sucrose + H2O ⇌ beta-D-fructofuranose + D-glucopyranose  (intracellular)
   Genes: STAUR_1514 or STAUR_5319 or STAUR_5928 or STAUR_8292 or STAUR_3815

13. ATP:D-galactose 1-phosphotransferase, EC 2.7.1.6
   H(+) + alpha-D-galactose 1-phosphate(2-) + ADP ⇌ ATP + D-galactopyranose  (intracellular)
   Genes: STAUR_4423

14. N-acetyl-D-galactosamine 6-phosphate amidohydrolase, EC 3.5.1.25
   H2O + N-acetyl-D-galactosamine 6-phosphate ⇌ acetate + D-galactosamine 6-phosphate  (intracellular)
   Genes: MetaCyc_GCZI_5308_MONOMER

Subsystem: Galactose metabolism